Cardiolipin Biosynthesis CL(18:0/18:2(9Z,12Z)/18:2(9Z,12Z)/18:1(11Z)) (SMP0093693, PW094714)

Organism: Rattus norvegicus
Category: Metabolic

Reactions and transport
1. NADH + Dihydroxyacetone phosphate + Hydrogen Ion => NAD + Glycerol 3-phosphate; catalysed by Glycerol-3-phosphate dehydrogenase [NAD(+)], cytoplasmic (Gpd1l)
2. Stearoyl-CoA + Glycerol 3-phosphate => Coenzyme A + LPA(18:0/0:0); catalysed by Glycerol-3-phosphate acyltransferase 2, mitochondrial (Gpat2)
3. Linoleoyl-CoA + LPA(18:0/0:0) => Coenzyme A + PA(18:0/18:2(9Z,12Z)); catalysed by 1-acylglycerol-3-phosphate O-acyltransferase 1
4. Transport: PA(18:0/18:2(9Z,12Z)) [Mitochondrial Outer Membrane] => PA(18:0/18:2(9Z,12Z)) [Mitochondrial Inner Membrane]
5. Cytidine triphosphate + PA(18:0/18:2(9Z,12Z)) => CDP-DG(18:0/18:2(9Z,12Z)) + Pyrophosphate; catalysed by Phosphatidate cytidylyltransferase (Cds2); EC 2.7.7.41
6. CDP-DG(18:0/18:2(9Z,12Z)) + Glycerol 3-phosphate => Cytidine monophosphate + PGP(18:0/18:2(9Z,12Z)); catalysed by CDP-diacylglycerol--glycerol-3-phosphate 3-phosphatidyltransferase (Pgs1); EC 2.7.8.5
7. Water + PGP(18:0/18:2(9Z,12Z)) => PG(18:0/18:2(9Z,12Z)) + Phosphate; catalysed by Phosphatidylglycerophosphatase and protein-tyrosine phosphatase 1 (Ptpmt1)
8. PG(18:0/18:2(9Z,12Z)) + CDP-DG(18:2(9Z,12Z)/18:1(11Z)) => Cytidine monophosphate + CL(18:0/18:2(9Z,12Z)/18:2(9Z,12Z)/18:1(11Z)); catalysed by Cardiolipin synthase (CMP-forming) (Crls1)

Linked pathways
Glycolysis via Dihydroxyacetone phosphate

Proteins
Phosphatidate cytidylyltransferase (Cds2, G3V8W2); Phosphatidylglycerophosphatase and protein-tyrosine phosphatase 1 (Ptpmt1, G3V7B6); CDP-diacylglycerol--glycerol-3-phosphate 3-phosphatidyltransferase (Pgs1, D4A5W8); Cardiolipin synthase (CMP-forming) (Crls1, Q5U2V5); Glycerol-3-phosphate dehydrogenase [NAD(+)] (Gpd1l, D3ZAP9); Glycerol-3-phosphate acyltransferase 2, mitochondrial (Gpat2, D3ZI76); 1-acylglycerol-3-phosphate O-acyltransferase 1

Metabolites
CDP-DG(18:0/18:2(9Z,12Z)); CDP-DG(18:2(9Z,12Z)/18:1(11Z)); CL(18:0/18:2(9Z,12Z)/18:2(9Z,12Z)/18:1(11Z)); Coenzyme A; Cytidine monophosphate; Cytidine triphosphate; Dihydroxyacetone phosphate; Glycerol 3-phosphate; Hydrogen Ion; LPA(18:0/0:0); Linoleoyl-CoA; NAD; NADH; PA(18:0/18:2(9Z,12Z)); PG(18:0/18:2(9Z,12Z)); PGP(18:0/18:2(9Z,12Z)); Phosphate; Pyrophosphate; Stearoyl-CoA; Water

Description
Cardiolipin (CL) is an important component of the inner mitochondrial membrane where it constitutes about 20% of the total lipid composition. It is essential for the optimal function of numerous enzymes that are involved in mitochondrial energy metabolism (Wikipedia). Cardiolipin biosynthesis occurs mainly in the mitochondria, but there also exists an alternative synthesis route for CDP-diacylglycerol that takes place in the endoplasmic reticulum. This second route may supplement this pathway. All membrane-localized enzymes are coloured dark green in the image. First, dihydroxyacetone phosphate (or glycerone phosphate) from glycolysis is used by the cytosolic enzyme glycerol-3-phosphate dehydrogenase [NAD(+)] to synthesize sn-glycerol 3-phosphate. Second, the mitochondrial outer membrane enzyme glycerol-3-phosphate acyltransferase esterifies an acyl-group to the sn-1 position of sn-glycerol 3-phosphate to form 1-acyl-sn-glycerol 3-phosphate (lysophosphatidic acid or LPA). Third, the enzyme 1-acyl-sn-glycerol-3-phosphate acyltransferase converts LPA into phosphatidic acid (PA or 1,2-diacyl-sn-glycerol 3-phosphate) by esterifying an acyl-group to the sn-2 position of the glycerol backbone. PA is then transferred to the inner mitochondrial membrane to continue cardiolipin synthesis. Fourth, magnesium-dependent phosphatidate cytidylyltransferase catalyzes the conversion of PA into CDP-diacylglycerol. Fifth, CDP-diacylglycerol--glycerol-3-phosphate 3-phosphatidyltransferase synthesizes phosphatidylglycerophosphate (PGP). Sixth, phosphatidylglycerophosphatase and protein-tyrosine phosphatase dephosphorylates PGP to form phosphatidylglycerol (PG). Last, cardiolipin synthase catalyzes the synthesis of cardiolipin by transferring a phosphatidyl group from a second CDP-diacylglycerol to PG. It requires a divalent metal cation cofactor.